One subsystem of M14_S347.asm1 (Gibbons-Lab/2023_cdiff_venturelli), a genome-scale metabolic model of an organism or community that the file does not name: 122 reactions and 167 genes.
The model file names no subsystems; reactions are grouped by the subsystem or pathway that their identifiers have in BiGG, VMH, KEGG or MetaCyc, so a group may be only a fragment of its pathway.

- 2 Hydroxymethyl phenol [extracellular space] + H+ [extracellular space] <=> 2 Hydroxymethyl phenol [cytosol] + H+ [cytosol]. 2  hydroxymethyl phenol transport inout via proton symport, no gene assigned. MetaNetX MNXR94804.
- N-Acetyl-D-glucosamine [extracellular space] + Phosphoenolpyruvate [cytosol] => N-Acetyl-D-glucosamine 6-phosphate [cytosol] + Pyruvate [cytosol]. N-Acetyl-D-glucosamine transport via PEP:Pyr PTS, encoded by M14_S347_k141_215_40. MetaNetX MNXR95253.
- Ala-Gln [extracellular space] + ATP [cytosol] + H2O [cytosol] => ADP [cytosol] + Ala-Gln [cytosol] + H+ [cytosol] + Phosphate [cytosol]. Dipeptide transport via ABC system ala-gln, encoded by M14_S347_k141_71_10.
- L-alanylglycine [extracellular space] + ATP [cytosol] + H2O [cytosol] => ADP [cytosol] + L-alanylglycine [cytosol] + H+ [cytosol] + Phosphate [cytosol]. Dipeptide transport via ABC system ala-gly, encoded by M14_S347_k141_71_10.
- Ala-His [extracellular space] + ATP [cytosol] + H2O [cytosol] => ADP [cytosol] + Ala-His [cytosol] + H+ [cytosol] + Phosphate [cytosol]. Dipeptide transport via ABC system ala-his, encoded by M14_S347_k141_71_10.
- Ala-Leu [extracellular space] + ATP [cytosol] + H2O [cytosol] => ADP [cytosol] + Ala-Leu [cytosol] + H+ [cytosol] + Phosphate [cytosol]. Dipeptide transport via ABC system ala-leu, encoded by M14_S347_k141_71_10.
- Ala-L-Thr-L [extracellular space] + ATP [cytosol] + H2O [cytosol] => ADP [cytosol] + Ala-L-Thr-L [cytosol] + H+ [cytosol] + Phosphate [cytosol]. Dipeptide transport via ABC system ala-thr, encoded by M14_S347_k141_71_10.
- L-Alanine [extracellular space] + ATP [cytosol] + H2O [cytosol] => ADP [cytosol] + L-Alanine [cytosol] + H+ [cytosol] + Phosphate [cytosol]. L-alanine transport via ABC system, encoded by M14_S347_k141_108_46 or M14_S347_k141_108_47 or M14_S347_k141_219_116 or M14_S347_k141_219_117 or M14_S347_k141_71_98. MetaNetX MNXR95703.
- Arbutin [extracellular space] + Phosphoenolpyruvate [cytosol] => Arbutin 6-phosphate [cytosol] + Pyruvate [cytosol]. Arbutin transport via PEPPyr PTS, encoded by M14_S347_k141_207_190 or M14_S347_k141_215_7. Rhea 34943, 34944; MetaNetX MNXR95932.
- L-Arabinose [extracellular space] + ATP [cytosol] + H2O [cytosol] => ADP [cytosol] + L-Arabinose [cytosol] + H+ [cytosol] + Phosphate [cytosol]. L-arabinose transport via ABC system (EC 3.6.3.17), encoded by M14_S347_k141_309_6. MetaNetX MNXR95935.
- L-Arabinose [extracellular space] + H+ [extracellular space] => L-Arabinose [cytosol] + H+ [cytosol]. L-arabinose transport via proton symport, encoded by M14_S347_k141_309_5. MetaNetX MNXR95936.
- L-Aspartate [extracellular space] + ATP [cytosol] + H2O [cytosol] => ADP [cytosol] + L-Aspartate [cytosol] + H+ [cytosol] + Phosphate [cytosol]. L-aspartate transport via ABC system (EC 3.6.3.21), encoded by M14_S347_k141_108_46 or M14_S347_k141_108_47 or M14_S347_k141_219_115 or M14_S347_k141_219_116 or M14_S347_k141_219_117 or M14_S347_k141_71_98. Rhea 29039, 29040; MetaNetX MNXR96103.
- L-Aspartate [extracellular space] + H+ [extracellular space] => L-Aspartate [cytosol] + H+ [cytosol]. L aspartate reversible transport via proton symport, encoded by M14_S347_k141_71_99. MetaNetX MNXR96106.
- ATP [cytosol] + Choline [extracellular space] + H2O [cytosol] => ADP [cytosol] + Choline [cytosol] + H+ [cytosol] + Phosphate [cytosol]. Choline transport via ABC system, encoded by M14_S347_k141_174_28 or M14_S347_k141_225_57 or M14_S347_k141_97_13 or (M14_S347_k141_215_134 and M14_S347_k141_294_7 and M14_S347_k141_294_8). Rhea 38715, 38716; MetaNetX MNXR96691.
- Coenzyme A [extracellular space] <=> Coenzyme A [cytosol]. COAt, no gene assigned. MetaNetX MNXR96815.
- 4-Cresol [cytosol] => 4-Cresol [extracellular space]. Cresol transport via diffusion, no gene assigned.
- Cytosine [extracellular space] + H+ [extracellular space] => Cytosine [cytosol] + H+ [cytosol]. Cytosine transport in via proton symport, encoded by M14_S347_k141_108_114 or M14_S347_k141_207_207. Rhea 29935, 29936; MetaNetX MNXR96929.
- ATP [cytosol] + L-Cysteine [extracellular space] + H2O [cytosol] => ADP [cytosol] + L-Cysteine [cytosol] + H+ [cytosol] + Phosphate [cytosol]. L-cysteine transport via ABC system (EC 3.6.3.21), encoded by M14_S347_k141_108_46 or M14_S347_k141_108_47 or M14_S347_k141_219_116 or M14_S347_k141_219_117 or M14_S347_k141_71_98 or (M14_S347_k141_165_26 and M14_S347_k141_71_96). Rhea 29783, 29784; MetaNetX MNXR97025.
- Chloride [extracellular space] <=> Chloride [cytosol]. Major Facilitator(MFS) TCDB:2.A.1.14.6, no gene assigned. Rhea 29823, 29824; MetaNetX MNXR96797.
- ATP [cytosol] + Copper [extracellular space] + H2O [cytosol] => ADP [cytosol] + Copper [cytosol] + H+ [cytosol] + Phosphate [cytosol]. Copper transport via ABC system (EC 3.6.3.4), encoded by M14_S347_k141_71_169. Rhea 10376, 10377; MetaNetX MNXR96952.
- Dodecanoate (n-C12:0) [periplasm] + H+ [periplasm] => Dodecanoate (n-C12:0) [cytosol] + H+ [cytosol]. Dodecanoate transport via proton symport, no gene assigned. MetaNetX MNXR97210.
- Diacetyl [cytosol] <=> Diacetyl [extracellular space]. Diacetyl diffusion, no gene assigned.
- Ala L asp L [extracellular space] + ATP [cytosol] + H2O [cytosol] => ADP [cytosol] + Ala L asp L [cytosol] + H+ [cytosol] + Phosphate [cytosol]. Dipeptide transport via ABC system  ala asp, encoded by M14_S347_k141_71_10 or (M14_S347_k141_219_58 and M14_S347_k141_219_60). Rhea 37263, 37264; MetaNetX MNXR97467.
- ATP [cytosol] + Gly glu L [extracellular space] + H2O [cytosol] => ADP [cytosol] + Gly glu L [cytosol] + H+ [cytosol] + Phosphate [cytosol]. Dipeptide transport via ABC system  gly glu, encoded by M14_S347_k141_71_10 or (M14_S347_k141_219_58 and M14_S347_k141_219_60). MetaNetX MNXR97468.
- ATP [cytosol] + H2O [cytosol] + Met L ala L C8H16N2O3S [extracellular space] => ADP [cytosol] + H+ [cytosol] + Met L ala L C8H16N2O3S [cytosol] + Phosphate [cytosol]. Dipeptide transport via ABC system  met ala, encoded by M14_S347_k141_71_10 or (M14_S347_k141_219_58 and M14_S347_k141_219_60). MetaNetX MNXR97470.
- ATP [cytosol] + Gly asp L [extracellular space] + H2O [cytosol] => ADP [cytosol] + Gly asp L [cytosol] + H+ [cytosol] + Phosphate [cytosol]. Dipeptide transport via ABC system  gly asp, encoded by M14_S347_k141_71_10 or (M14_S347_k141_219_58 and M14_S347_k141_219_60). MetaNetX MNXR142734.
- ATP [cytosol] + Gly pro L C7H12N2O3 [extracellular space] + H2O [cytosol] => ADP [cytosol] + Gly pro L C7H12N2O3 [cytosol] + H+ [cytosol] + Phosphate [cytosol]. Dipeptide transport via ABC system  gly pro L, encoded by M14_S347_k141_71_10 or (M14_S347_k141_219_58 and M14_S347_k141_219_60). MetaNetX MNXR97472.
- ATP [cytosol] + Cys Gly [extracellular space] + H2O [cytosol] => ADP [cytosol] + Cys Gly [cytosol] + H+ [cytosol] + Phosphate [cytosol]. Dipeptide transport via ABC system  cgly, encoded by M14_S347_k141_71_10 or (M14_S347_k141_219_58 and M14_S347_k141_219_60). MetaNetX MNXR96656.
- Ala L glu L [extracellular space] + ATP [cytosol] + H2O [cytosol] => ADP [cytosol] + Ala L glu L [cytosol] + H+ [cytosol] + Phosphate [cytosol]. Dipeptide transport via ABC system  ala glu, encoded by M14_S347_k141_71_10 or (M14_S347_k141_219_58 and M14_S347_k141_219_60). MetaNetX MNXR97474.
- ATP [cytosol] + Gly asn L [extracellular space] + H2O [cytosol] => ADP [cytosol] + Gly asn L [cytosol] + H+ [cytosol] + Phosphate [cytosol]. Dipeptide transport via ABC system  gly asn, encoded by M14_S347_k141_71_10 or (M14_S347_k141_219_58 and M14_S347_k141_219_60). MetaNetX MNXR97479.
- Deoxyribose [extracellular space] + H+ [extracellular space] => Deoxyribose [cytosol] + H+ [cytosol]. Deoxyribose transport in via proton symporter, no gene assigned.
- 5'-deoxyribose [cytosol] => 5'-deoxyribose [extracellular space]. 5-Deoxy-D-ribose transport by diffusion, no gene assigned.
- 5-Methylthio-5-deoxy-D-ribulose 1-phosphate [cytosol] => 5-Methylthio-5-deoxy-D-ribulose 1-phosphate [extracellular space]. S-methyl-5-thio-D-ribose 1-phosphate transport via diffusion, no gene assigned.
- ATP [cytosol] + Fe2+ [extracellular space] + H2O [cytosol] => ADP [cytosol] + Fe2+ [cytosol] + H+ [cytosol] + Phosphate [cytosol]. Iron (II) transport via ABC system, encoded by M14_S347_k141_108_181 or M14_S347_k141_108_182 or M14_S347_k141_108_183 or M14_S347_k141_108_184 or M14_S347_k141_207_3 or (M14_S347_k141_207_3 and M14_S347_k141_59_96). MetaNetX MNXR99504.
- ATP [cytosol] + Iron (Fe3+) [extracellular space] + H2O [cytosol] => ADP [cytosol] + Iron (Fe3+) [cytosol] + H+ [cytosol] + Phosphate [cytosol]. Iron (III) transport via ABC system (EC 3.6.3.30), encoded by M14_S347_k141_176_77 or M14_S347_k141_59_96. Rhea 12332, 12333; MetaNetX MNXR99525.
- D-Fructose [extracellular space] + Phosphoenolpyruvate [cytosol] => D-Fructose 1-phosphate [cytosol] + Pyruvate [cytosol]. D-fructose transport via PEP:Pyr PTS, encoded by M14_S347_k141_215_31 or M14_S347_k141_215_33 or (M14_S347_k141_174_18 and M14_S347_k141_174_19) or (M14_S347_k141_244_14 and M14_S347_k141_244_15) or (M14_S347_k141_6_126 and M14_S347_k141_6_127 and M14_S347_k141_6_128) or (M14_S347_k141_174_20 and M14_S347_k141_174_21 and M14_S347_k141_174_22 and M14_S347_k141_174_23) or (M14_S347_k141_215_196 and M14_S347_k141_215_197 and M14_S347_k141_215_198 and M14_S347_k141_215_199) or (M14_S347_k141_265_4 and M14_S347_k141_265_5 and M14_S347_k141_265_6 and M14_S347_k141_265_7) or (M14_S347_k141_266_38 and M14_S347_k141_266_40 and M14_S347_k141_266_41 and M14_S347_k141_266_42). MetaNetX MNXR99661.
- Fumarate [extracellular space] + H+ [extracellular space] => Fumarate [cytosol] + H+ [cytosol]. Fumarate reversible transport via symport, encoded by M14_S347_k141_71_99. MetaNetX MNXR99713.
- ATP [cytosol] + Galactomannan(n=4 repeat units mannose, alpha-1,4 man) [extracellular space] + H2O [cytosol] => ADP [cytosol] + Galactomannan(n=4 repeat units mannose, alpha-1,4 man) [cytosol] + H+ [cytosol] + Phosphate [cytosol]. Galactomannan transport via ABC system, encoded by M14_S347_k141_219_56 and M14_S347_k141_219_57. MetaNetX MNXR99989.
- ATP [cytosol] + Galactomannan(n=6 repeat units mannose, alpha-1,4 man) [extracellular space] + H2O [cytosol] => ADP [cytosol] + Galactomannan(n=6 repeat units mannose, alpha-1,4 man) [cytosol] + H+ [cytosol] + Phosphate [cytosol]. Galactomannan transport via ABC system, encoded by M14_S347_k141_219_56 and M14_S347_k141_219_57. MetaNetX MNXR99994.
- Galactitol [extracellular space] + Phosphoenolpyruvate [cytosol] => Galactitol 1-phosphate [cytosol] + Pyruvate [cytosol]. Galactitol transport via PEP:Pyr PTS, encoded by (M14_S347_k141_0_23 and M14_S347_k141_0_24 and M14_S347_k141_0_25) or (M14_S347_k141_266_47 and M14_S347_k141_60_10 and M14_S347_k141_60_12) or (M14_S347_k141_309_226 and M14_S347_k141_309_227 and M14_S347_k141_309_228). MetaNetX MNXR100018.
- D-Glucosamine [extracellular space] + Phosphoenolpyruvate [cytosol] => D-Glucosamine 6-phosphate [cytosol] + Pyruvate [cytosol]. D-glucosamine transport via PEP:Pyr PTS, encoded by M14_S347_k141_102_7 or M14_S347_k141_19_9 or M14_S347_k141_24_45. MetaNetX MNXR100034.
- ATP [cytosol] + Glucomannan (n=4 repeat units, glc beta-1,4 man) [extracellular space] + H2O [cytosol] => ADP [cytosol] + Glucomannan (n=4 repeat units, glc beta-1,4 man) [cytosol] + H+ [cytosol] + Phosphate [cytosol]. Glucomannan transport via ABC system, encoded by M14_S347_k141_219_56 and M14_S347_k141_219_57. MetaNetX MNXR100182.
- ATP [cytosol] + Glucomannan (n=6 repeat units, glc beta-1,4 man) [extracellular space] + H2O [cytosol] => ADP [cytosol] + Glucomannan (n=6 repeat units, glc beta-1,4 man) [cytosol] + H+ [cytosol] + Phosphate [cytosol]. Glucomannan transport via ABC system, encoded by M14_S347_k141_219_56 and M14_S347_k141_219_57. MetaNetX MNXR100187.
- D-Gluconate [extracellular space] + H+ [extracellular space] => D-Gluconate [cytosol] + H+ [cytosol]. D-gluconate transport via proton symport, reversible, encoded by M14_S347_k141_108_93 or M14_S347_k141_207_131. Rhea 28831, 28832; MetaNetX MNXR100209.
- ATP [cytosol] + D-Glucose [extracellular space] + H2O [cytosol] => ADP [cytosol] + D-Glucose [cytosol] + H+ [cytosol] + Phosphate [cytosol]. D-glucose transport via ABC system (EC 3.6.3.17), encoded by M14_S347_k141_309_6. MetaNetX MNXR100236.
- D-Glucose [extracellular space] + Phosphoenolpyruvate [cytosol] => D-Glucose 6-phosphate [cytosol] + Pyruvate [cytosol]. D-glucose transport via PEP:Pyr PTS, encoded by M14_S347_k141_19_9 or M14_S347_k141_215_24 or M14_S347_k141_215_26 or M14_S347_k141_225_19 or M14_S347_k141_59_77 or (M14_S347_k141_59_65 and M14_S347_k141_59_68). MetaNetX MNXR100237.
- ATP [cytosol] + L-Glutamine [extracellular space] + H2O [cytosol] => ADP [cytosol] + L-Glutamine [cytosol] + H+ [cytosol] + Phosphate [cytosol]. L-glutamine transport via ABC system (EC 3.6.3.21), encoded by M14_S347_k141_108_46 or M14_S347_k141_108_47 or M14_S347_k141_219_116 or M14_S347_k141_219_117 or M14_S347_k141_71_96 or M14_S347_k141_71_98 or M14_S347_k141_97_13. Rhea 29895, 29896; MetaNetX MNXR100258.
- ATP [cytosol] + L-Glutamate [extracellular space] + H2O [cytosol] => ADP [cytosol] + L-Glutamate [cytosol] + H+ [cytosol] + Phosphate [cytosol]. L-glutamate transport via ABC system (EC 3.6.3.21), encoded by M14_S347_k141_108_46 or M14_S347_k141_108_47 or M14_S347_k141_219_115 or M14_S347_k141_219_116 or M14_S347_k141_219_117 or M14_S347_k141_71_98 or M14_S347_k141_97_13. Rhea 29035, 29036; MetaNetX MNXR100299.
- L-Glutamate [extracellular space] + H+ [extracellular space] => L-Glutamate [cytosol] + H+ [cytosol]. L glutamate transport via proton symport  reversible, encoded by M14_S347_k141_71_99. MetaNetX MNXR100300.
- L-Glutamate [extracellular space] + Sodium [extracellular space] => L-Glutamate [cytosol] + Sodium [cytosol]. Na+/glutamate symport, encoded by M14_S347_k141_108_86 or M14_S347_k141_309_13 or M14_S347_k141_71_99. Rhea 29031, 29032; MetaNetX MNXR100285.
- ATP [cytosol] + Glycine betaine [extracellular space] + H2O [cytosol] => ADP [cytosol] + Glycine betaine [cytosol] + H+ [cytosol] + Phosphate [cytosol]. Glycine betaine transport via ABC system, encoded by M14_S347_k141_174_28 or M14_S347_k141_97_13 or M14_S347_k141_9_1 or (M14_S347_k141_215_134 and M14_S347_k141_294_7 and M14_S347_k141_294_8). Rhea 32783, 32784; MetaNetX MNXR100314.
- ATP [cytosol] + Gly-Cys [extracellular space] + H2O [cytosol] => ADP [cytosol] + Gly-Cys [cytosol] + Phosphate [cytosol]. Gly-Cys ABC transporters, encoded by M14_S347_k141_71_10.
- ATP [cytosol] + Gly-Gln [extracellular space] + H2O [cytosol] => ADP [cytosol] + Gly-Gln [cytosol] + H+ [cytosol] + Phosphate [cytosol]. Dipeptide transport via ABC system gly-gln, encoded by M14_S347_k141_71_10.
- ATP [cytosol] + Glycine-glycine-glutamine tripeptide [extracellular space] + H2O [cytosol] => ADP [cytosol] + Glycine-glycine-glutamine tripeptide [cytosol] + H+ [cytosol] + Phosphate [cytosol]. Tripeptide transport, encoded by M14_S347_k141_71_10.
- ATP [cytosol] + Gly-Leu [extracellular space] + H2O [cytosol] => ADP [cytosol] + Gly-Leu [cytosol] + Phosphate [cytosol]. Gly-Leu ABC transporters, encoded by M14_S347_k141_71_10.
- ATP [cytosol] + Gly-Met [extracellular space] + H2O [cytosol] => ADP [cytosol] + Gly-Met [cytosol] + H+ [cytosol] + Phosphate [cytosol]. Dipeptide transport via ABC system gly-met, encoded by M14_S347_k141_71_10.
- ATP [cytosol] + Gly-Phe [extracellular space] + H2O [cytosol] => ADP [cytosol] + Gly-Phe [cytosol] + Phosphate [cytosol]. Gly-Phe ABC transporters, encoded by M14_S347_k141_71_10.
- ATP [cytosol] + Gly-Tyr [extracellular space] + H2O [cytosol] => ADP [cytosol] + Gly-Tyr [cytosol] + Phosphate [cytosol]. Gly-Try ABC transporters, encoded by M14_S347_k141_71_10.
- ATP [cytosol] + Glycine [periplasm] + H2O [cytosol] => ADP [cytosol] + Glycine [cytosol] + H+ [cytosol] + Phosphate [cytosol]. Glycine transport via ABC system, encoded by M14_S347_k141_165_26. MetaNetX MNXR100367.
- ATP [cytosol] + Reduced glutathione [extracellular space] + H2O [cytosol] => ADP [cytosol] + Reduced glutathione [cytosol] + H+ [cytosol] + Phosphate [cytosol]. Glutathione transport, encoded by M14_S347_k141_165_26 or M14_S347_k141_41_99 or (M14_S347_k141_219_59 and M14_S347_k141_41_99).
- Hydrogen sulfide [cytosol] <=> Hydrogen sulfide [extracellular space]. H2s transport (diffusion), spontaneous (no gene). MetaNetX MNXR100494.
- H+ [periplasm] + Hexadecanoate (n-C16:0) [periplasm] => H+ [cytosol] + Hexadecanoate (n-C16:0) [cytosol]. Hexadecanoate transport via proton symport, no gene assigned. MetaNetX MNXR100583.
- ATP [cytosol] + H2O [cytosol] + L-Histidine [extracellular space] => ADP [cytosol] + H+ [cytosol] + L-Histidine [cytosol] + Phosphate [cytosol]. L-histidine transport via ABC system (EC 3.6.3.21), encoded by M14_S347_k141_108_46 or M14_S347_k141_108_47 or M14_S347_k141_219_116 or M14_S347_k141_219_117 or M14_S347_k141_71_98. Rhea 29891, 29892; MetaNetX MNXR100644.
- H+ [extracellular space] + Hydroquinone [extracellular space] <=> H+ [cytosol] + Hydroquinone [cytosol]. Hydroquinone transport inout via proton symport, no gene assigned. MetaNetX MNXR100703.
- ATP [cytosol] + H2O [cytosol] + L-Isoleucine [extracellular space] => ADP [cytosol] + H+ [cytosol] + L-Isoleucine [cytosol] + Phosphate [cytosol]. L-isoleucine transport via ABC system, encoded by M14_S347_k141_108_46 or M14_S347_k141_108_47 or M14_S347_k141_219_116 or M14_S347_k141_219_117 or M14_S347_k141_71_98. Rhea 29819, 29820; MetaNetX MNXR100821.
- H+ [extracellular space] + L-Isoleucine [extracellular space] => H+ [cytosol] + L-Isoleucine [cytosol]. L isoleucine reversible transport via proton symport, encoded by M14_S347_k141_266_189. MetaNetX MNXR100822.
- ATP [cytosol] + H2O [cytosol] + Potassium [extracellular space] => ADP [cytosol] + H+ [cytosol] + Potassium [cytosol] + Phosphate [cytosol]. Potassium ABC transporter (EC 3.6.3.10, 3.6.3.12), encoded by M14_S347_k141_108_275 and M14_S347_k141_108_276 and M14_S347_k141_108_277. Rhea 16777, 16778; MetaNetX MNXR100657.
- Potassium [extracellular space] <=> Potassium [cytosol]. Potassium transport via uniport (facilitated diffusion), encoded by M14_S347_k141_313_8 or M14_S347_k141_71_136. Rhea 29463, 29464; MetaNetX MNXR100950.
- ATP [cytosol] + H2O [cytosol] + L-Leucine [extracellular space] => ADP [cytosol] + H+ [cytosol] + L-Leucine [cytosol] + Phosphate [cytosol]. L-leucine transport via ABC system, encoded by M14_S347_k141_108_46 or M14_S347_k141_108_47 or M14_S347_k141_219_116 or M14_S347_k141_219_117 or M14_S347_k141_71_98. Rhea 29807, 29808; MetaNetX MNXR101054.
- L-Leucine [periplasm] + Sodium [periplasm] <=> L-Leucine [cytosol] + Sodium [cytosol]. L-leucine transport in via sodium symport, encoded by M14_S347_k141_266_190. Rhea 29263, 29264; MetaNetX MNXR101056.
- H+ [extracellular space] + L-Leucine [extracellular space] => H+ [cytosol] + L-Leucine [cytosol]. L leucine reversible transport via proton symport, encoded by M14_S347_k141_266_189. MetaNetX MNXR101055.
- H+ [extracellular space] + Lipoate [extracellular space] => H+ [cytosol] + Lipoate [cytosol]. Lipoate transport via proton symport, encoded by M14_S347_k141_108_177.
- ATP [cytosol] + H2O [cytosol] + Lysine-glutamine-glycine tripeptide [extracellular space] => ADP [cytosol] + H+ [cytosol] + Lysine-glutamine-glycine tripeptide [cytosol] + Phosphate [cytosol]. Tripeptide transport, encoded by M14_S347_k141_71_10.
- ATP [cytosol] + H2O [cytosol] + Maltohexaose [extracellular space] => ADP [cytosol] + H+ [cytosol] + Maltohexaose [cytosol] + Phosphate [cytosol]. Maltohexaose transport via ABC system, encoded by M14_S347_k141_309_92. MetaNetX MNXR101353.
- ATP [cytosol] + H2O [cytosol] + Maltotriose [extracellular space] => ADP [cytosol] + H+ [cytosol] + Maltotriose [cytosol] + Phosphate [cytosol]. Maltotriose transport via ABC system (EC 3.6.3), encoded by M14_S347_k141_309_92. MetaNetX MNXR101358.
- ATP [cytosol] + H2O [cytosol] + Maltose [extracellular space] => ADP [cytosol] + H+ [cytosol] + Maltose [cytosol] + Phosphate [cytosol]. Maltose transport via ABC system (EC 3.6.3.19), encoded by M14_S347_k141_309_6 or M14_S347_k141_309_92. Rhea 22132, 22133; MetaNetX MNXR101362.
- Maltose [extracellular space] + Phosphoenolpyruvate [cytosol] => Maltose 6'-phosphate [cytosol] + Pyruvate [cytosol]. Maltose transport via PEP:Pyr PTS, encoded by M14_S347_k141_59_65 and M14_S347_k141_59_68. MetaNetX MNXR101363.
- H+ [extracellular space] + L-Malate [extracellular space] => H+ [cytosol] + L-Malate [cytosol]. L malate reversible transport via proton symport, encoded by M14_S347_k141_71_99. MetaNetX MNXR101372.
- D-Mannose [extracellular space] + Phosphoenolpyruvate [cytosol] => D-Mannose 6-phosphate [cytosol] + Pyruvate [cytosol]. D-mannose transport via PEP:Pyr PTS, encoded by (M14_S347_k141_174_18 and M14_S347_k141_174_19) or (M14_S347_k141_287_14 and M14_S347_k141_287_15 and M14_S347_k141_287_16) or (M14_S347_k141_59_79 and M14_S347_k141_59_80 and M14_S347_k141_59_81) or (M14_S347_k141_174_20 and M14_S347_k141_174_21 and M14_S347_k141_174_22 and M14_S347_k141_174_23) or (M14_S347_k141_215_196 and M14_S347_k141_215_197 and M14_S347_k141_215_198 and M14_S347_k141_215_199) or (M14_S347_k141_265_4 and M14_S347_k141_265_5 and M14_S347_k141_265_6 and M14_S347_k141_265_7) or (M14_S347_k141_266_38 and M14_S347_k141_266_40 and M14_S347_k141_266_41 and M14_S347_k141_266_42). MetaNetX MNXR101401.
- ATP [cytosol] + H2O [cytosol] + D-Methionine [extracellular space] => ADP [cytosol] + H+ [cytosol] + D-Methionine [cytosol] + Phosphate [cytosol]. D-methionine transport via ABC system, encoded by M14_S347_k141_174_28 or M14_S347_k141_71_96 or M14_S347_k141_97_13 or (M14_S347_k141_108_178 and M14_S347_k141_321_67 and M14_S347_k141_321_68 and M14_S347_k141_321_69). Rhea 29767, 29768; MetaNetX MNXR101472.
- ATP [cytosol] + H2O [cytosol] + L Methionine S oxide [extracellular space] => ADP [cytosol] + H+ [cytosol] + L Methionine S oxide [cytosol] + Phosphate [cytosol]. L methionine S oxide transport via ABC system, encoded by M14_S347_k141_174_28 or M14_S347_k141_71_96. MetaNetX MNXR101482.
- ATP [cytosol] + H2O [cytosol] + L-Methionine [extracellular space] => ADP [cytosol] + H+ [cytosol] + L-Methionine [cytosol] + Phosphate [cytosol]. L-methionine transport via ABC system, encoded by M14_S347_k141_108_46 or M14_S347_k141_108_47 or M14_S347_k141_174_28 or M14_S347_k141_219_116 or M14_S347_k141_219_117 or M14_S347_k141_71_96 or M14_S347_k141_71_98 or M14_S347_k141_97_13. Rhea 29779, 29780; MetaNetX MNXR101489.
- Magnesium [cytosol] <=> Magnesium [extracellular space]. Magnesium transport in/out via permease (no H+), encoded by M14_S347_k141_176_69 or M14_S347_k141_189_21 or M14_S347_k141_207_110 or M14_S347_k141_215_190 or M14_S347_k141_294_9 or M14_S347_k141_309_114 or M14_S347_k141_71_159. Rhea 29827, 29828; MetaNetX MNXR101507.
- D-Mannitol [extracellular space] + Phosphoenolpyruvate [cytosol] => D-Mannitol 1-phosphate [cytosol] + Pyruvate [cytosol]. Mannitol transport via PEP:Pyr PTS, encoded by M14_S347_k141_309_220 or (M14_S347_k141_309_219 and M14_S347_k141_309_221). MetaNetX MNXR101677.
- ATP [cytosol] + H2O [cytosol] + Manganese [extracellular space] => ADP [cytosol] + H+ [cytosol] + Manganese [cytosol] + Phosphate [cytosol]. Manganese transport via ABC system (EC 3.6.3.35), encoded by M14_S347_k141_215_112. Rhea 17365, 17366; MetaNetX MNXR101680.
- ATP [cytosol] + H2O [cytosol] + Molybdate [extracellular space] => ADP [cytosol] + H+ [cytosol] + Molybdate [cytosol] + Phosphate [cytosol]. Molybdate transport via ABC system (EC 3.6.3.29), encoded by (M14_S347_k141_24_96 and M14_S347_k141_24_98) or (M14_S347_k141_24_97 and M14_S347_k141_24_99) or (M14_S347_k141_309_240 and M14_S347_k141_60_29 and M14_S347_k141_60_30). Rhea 22020, 22021; MetaNetX MNXR101689.
- ATP [cytosol] + H2O [cytosol] + Methanesulfonate [extracellular space] => ADP [cytosol] + H+ [cytosol] + Methanesulfonate [cytosol] + Phosphate [cytosol]. Methanesulfonate transport via ABC system, encoded by M14_S347_k141_41_7. MetaNetX MNXR101741.
- 4 H+ [cytosol] + Sodium [cytosol] + Nicotinamide adenine dinucleotide - reduced [cytosol] + Ubiquinone-8 [cytosol] => 3 H+ [periplasm] + Sodium [periplasm] + Nicotinamide adenine dinucleotide [cytosol] + Ubiquinol-8 [cytosol]. NADH: quinone oxidoreductas, NQR-type, encoded by M14_S347_k141_266_79. MetaNetX MNXR101878.
- H+ [periplasm] + Octadecanoate (n-C18:0) [periplasm] => H+ [cytosol] + Octadecanoate (n-C18:0) [cytosol]. Octadecanoate transport via proton symport, no gene assigned. MetaNetX MNXR102142.
- H+ [periplasm] + Octadecenoate (n-C18:1) [periplasm] => H+ [cytosol] + Octadecenoate (n-C18:1) [cytosol]. Octadecenoate transport via proton symport, no gene assigned. MetaNetX MNXR102143.
- ATP [cytosol] + H2O [cytosol] + Phosphate [extracellular space] => ADP [cytosol] + H+ [cytosol] + 2 Phosphate [cytosol]. Phosphate transport via ABC system (EC 3.6.3.27), encoded by M14_S347_k141_215_180 or M14_S347_k141_215_181 or M14_S347_k141_215_182 or M14_S347_k141_215_188. Rhea 24440, 24441; MetaNetX MNXR102870.
- Propanoyl phosphate [extracellular space] <=> Propanoyl phosphate [cytosol]. Propanoyl phosphate transport (transport mechanism unknown - evidence from biolog data), no gene assigned.
- ATP [cytosol] + H2O [cytosol] + Proline-histidine-glutamine tripeptide [extracellular space] => ADP [cytosol] + H+ [cytosol] + Phosphate [cytosol] + Proline-histidine-glutamine tripeptide [cytosol]. Tripeptide Opp3 transport, encoded by M14_S347_k141_24_85 and M14_S347_k141_24_86.
- ATP [cytosol] + H2O [cytosol] + L-Proline [extracellular space] => ADP [cytosol] + H+ [cytosol] + Phosphate [cytosol] + L-Proline [cytosol]. L-proline transport via ABC system, encoded by M14_S347_k141_108_46 or M14_S347_k141_108_47 or M14_S347_k141_215_135 or M14_S347_k141_219_116 or M14_S347_k141_219_117 or M14_S347_k141_71_98 or M14_S347_k141_97_13 or M14_S347_k141_9_1. Rhea 29815, 29816; MetaNetX MNXR103210.
- ATP [cytosol] + H2O [cytosol] + Putrescine [extracellular space] => ADP [cytosol] + H+ [cytosol] + Phosphate [cytosol] + Putrescine [cytosol]. Putrescine transport via ABC system (EC 3.6.3.31), encoded by M14_S347_k141_165_26 or M14_S347_k141_215_36 or M14_S347_k141_24_102 or M14_S347_k141_9_1 or (M14_S347_k141_294_54 and M14_S347_k141_294_55 and M14_S347_k141_294_56 and M14_S347_k141_294_57). Rhea 29995, 29996; MetaNetX MNXR103338.
- H+ [extracellular space] + Riboflavin C17H20N4O6 [extracellular space] => H+ [cytosol] + Riboflavin C17H20N4O6 [cytosol]. Riboflavin transport in via proton symport, encoded by M14_S347_k141_6_185. MetaNetX MNXR104030.
- ATP [cytosol] + H2O [cytosol] + D-Ribose [extracellular space] => ADP [cytosol] + H+ [cytosol] + Phosphate [cytosol] + D-Ribose [cytosol]. D-ribose transport via ABC system (EC 3.6.3.17), encoded by M14_S347_k141_309_6 or (M14_S347_k141_108_280 and M14_S347_k141_108_281 and M14_S347_k141_108_282) or (M14_S347_k141_174_35 and M14_S347_k141_174_36 and M14_S347_k141_174_37). Rhea 29903, 29904; MetaNetX MNXR104034.
- L-Rhamnose [extracellular space] <=> L-Rhamnose [cytosol]. L-Rhamnose transport (transport mechanism unknown - evidence from biolog data), no gene assigned.
- ATP [cytosol] + H2O [cytosol] + L-Rhamnose [extracellular space] => ADP [cytosol] + H+ [cytosol] + Phosphate [cytosol] + L-Rhamnose [cytosol]. L-rhamnose transport (ATP-dependent), encoded by M14_S347_k141_219_56 and M14_S347_k141_219_57. MetaNetX MNXR104040.
- Phosphoenolpyruvate [cytosol] + Salicin [extracellular space] => Pyruvate [cytosol] + Salicin 6-phosphate [cytosol]. Salicin transport via PEP:Pyr PTS, encoded by M14_S347_k141_207_190 or M14_S347_k141_215_7. MetaNetX MNXR104266.
- ATP [cytosol] + H2O [cytosol] + Serine-glutamine-glycine tripeptide [extracellular space] => ADP [cytosol] + H+ [cytosol] + Phosphate [cytosol] + Serine-glutamine-glycine tripeptide [cytosol]. Tripeptide transport, encoded by M14_S347_k141_71_10 or (M14_S347_k141_24_85 and M14_S347_k141_24_86).
- ATP [cytosol] + H2O [cytosol] + Iron bound extracellular staphyloferrin A [extracellular space] => ADP [cytosol] + Fe2+ [cytosol] + H+ [cytosol] + Phosphate [cytosol] + Staphyloferrin A [cytosol]. Siderophore Mediated Iron Acquisition: Staphyloferrin B transport via ABC, encoded by M14_S347_k141_207_3 and M14_S347_k141_59_96.
- ATP [cytosol] + H2O [cytosol] + Staphyloferrin A [cytosol] => ADP [cytosol] + H+ [cytosol] + Phosphate [cytosol] + Staphyloferrin A [extracellular space]. Siderophore Mediated Iron Acquisition: Staphyloferrin A export, encoded by M14_S347_k141_207_3.
- ATP [cytosol] + H2O [cytosol] + Spermidine [extracellular space] => ADP [cytosol] + H+ [cytosol] + Phosphate [cytosol] + Spermidine [cytosol]. Spermidine transport via ABC system (EC 3.6.3.31), encoded by M14_S347_k141_215_36 or M14_S347_k141_294_54 or M14_S347_k141_294_56 or M14_S347_k141_9_1. Rhea 29999, 30000; MetaNetX MNXR104494.
- Phosphoenolpyruvate [cytosol] + Sucrose [extracellular space] => Pyruvate [cytosol] + Sucrose 6-phosphate [cytosol]. Sucrose transport via PEP:Pyr PTS, encoded by M14_S347_k141_102_7. MetaNetX MNXR104643.
- ATP [cytosol] + H2O [cytosol] + Sulfate [extracellular space] => ADP [cytosol] + H+ [cytosol] + Phosphate [cytosol] + Sulfate [cytosol]. Sulfate transport via ABC system (EC 3.6.3.25), encoded by M14_S347_k141_232_20 or M14_S347_k141_266_11. Rhea 10192, 10193; MetaNetX MNXR104655.
- Phosphoenolpyruvate [cytosol] + Trehalose [extracellular space] => Pyruvate [cytosol] + Alpha,alpha'-Trehalose 6-phosphate [cytosol]. Trehalose transport via PEP:Pyr PTS (EC 2.7.1.69), encoded by M14_S347_k141_207_53 or (M14_S347_k141_19_2 and M14_S347_k141_41_173). MetaNetX MNXR104931.
- H+ [extracellular space] + L-Tryptophan [extracellular space] => H+ [cytosol] + L-Tryptophan [cytosol]. L tryptophan reversible transport via proton symport, encoded by M14_S347_k141_162_49. Rhea 28879, 28880; MetaNetX MNXR104950.
- H+ [periplasm] + Tetradecanoate (n-C14:0) [periplasm] => H+ [cytosol] + Tetradecanoate (n-C14:0) [cytosol]. Tetradecanoate transport via proton symport, no gene assigned. MetaNetX MNXR104971.
- Trithionate [extracellular space] => Trithionate [periplasm]. Trithionate transport, no gene assigned. MetaNetX MNXR104975.
- H+ [extracellular space] + Uracil [extracellular space] => H+ [cytosol] + Uracil [cytosol]. Uracil transport in via proton symport, encoded by M14_S347_k141_215_97 or M14_S347_k141_287_43. Rhea 29239, 29240; MetaNetX MNXR105148.
- ATP [cytosol] + H2O [cytosol] + L-Valine [extracellular space] => ADP [cytosol] + H+ [cytosol] + Phosphate [cytosol] + L-Valine [cytosol]. L-valine transport via ABC system, encoded by M14_S347_k141_108_46 or M14_S347_k141_108_47 or M14_S347_k141_219_116 or M14_S347_k141_219_117 or M14_S347_k141_71_98. Rhea 29803, 29804; MetaNetX MNXR105187.
- H+ [extracellular space] + L-Valine [extracellular space] => H+ [cytosol] + L-Valine [cytosol]. L valine reversible transport via proton symport, encoded by M14_S347_k141_266_189. MetaNetX MNXR105188.
- H+ [extracellular space] + Xanthine [extracellular space] => H+ [cytosol] + Xanthine [cytosol]. Xanthine transport in via proton symport, encoded by M14_S347_k141_71_194 or M14_S347_k141_71_195 or M14_S347_k141_71_210. Rhea 29663, 29664; MetaNetX MNXR105227.
- ATP [cytosol] + H2O [cytosol] + D-Xylose [extracellular space] => ADP [cytosol] + H+ [cytosol] + Phosphate [cytosol] + D-Xylose [cytosol]. D-xylose transport via ABC system, encoded by M14_S347_k141_219_56 and M14_S347_k141_219_57. Rhea 29899, 29900; MetaNetX MNXR105268.
- H+ [extracellular space] + D-Xylose [extracellular space] => H+ [cytosol] + D-Xylose [cytosol]. D-xylose transport in via proton symport, encoded by M14_S347_k141_309_5. Rhea 28959, 28960; MetaNetX MNXR105271.
- ATP [cytosol] + H2O [cytosol] + Zinc [extracellular space] => ADP [cytosol] + H+ [cytosol] + Phosphate [cytosol] + Zinc [cytosol]. Zinc transport via ABC system (EC 3.6.3.5), encoded by M14_S347_k141_174_48 or M14_S347_k141_24_82. Rhea 29795, 29796; MetaNetX MNXR105281.
- Folate [extracellular space] => Folate [cytosol]. Facilitated diffusion, no gene assigned. MetaNetX MNXR105408.
- R Acetoin [extracellular space] + ATP [cytosol] + H2O [cytosol] => R Acetoin [cytosol] + ADP [cytosol] + H+ [cytosol] + Phosphate [cytosol]. Acetoin transport via ABC system, encoded by M14_S347_k141_162_91 or (M14_S347_k141_108_214 and M14_S347_k141_321_29). MetaNetX MNXR95424.
- R Acetoin [cytosol] + ATP [cytosol] + H2O [cytosol] => R Acetoin [extracellular space] + ADP [cytosol] + H+ [cytosol] + Phosphate [cytosol]. Acetoin efflux  via ABC system, encoded by M14_S347_k141_108_214 and M14_S347_k141_321_29. MetaNetX MNXR95425.
- Co2+ [cytosol] <=> Co2+ [extracellular space]. Cobalt (Co+2) transport via diffusion (extracellular to cytoplasm), encoded by M14_S347_k141_176_69 or M14_S347_k141_189_21 or M14_S347_k141_207_110 or M14_S347_k141_294_9 or M14_S347_k141_71_159. Rhea 28578, 28579; MetaNetX MNXR96821.
- ATP [cytosol] + Co2+ [extracellular space] + H2O [cytosol] => ADP [cytosol] + Co2+ [cytosol] + H+ [cytosol] + Phosphate [cytosol]. Cobalt transport via ABC system, encoded by M14_S347_k141_24_82 or (M14_S347_k141_225_48 and M14_S347_k141_225_49 and M14_S347_k141_225_50 and M14_S347_k141_225_51) or (M14_S347_k141_225_50 and M14_S347_k141_225_51 and M14_S347_k141_300_34 and M14_S347_k141_300_35 and M14_S347_k141_300_36). Rhea 32779, 32780; MetaNetX MNXR96862.

Genes: M14_S347_k141_215_40, M14_S347_k141_162_91, M14_S347_k141_108_214, M14_S347_k141_321_29, M14_S347_k141_71_10, M14_S347_k141_108_46, M14_S347_k141_108_47, M14_S347_k141_219_116, M14_S347_k141_219_117, M14_S347_k141_71_98, M14_S347_k141_207_190, M14_S347_k141_215_7, M14_S347_k141_309_6, M14_S347_k141_309_5, M14_S347_k141_219_115, M14_S347_k141_71_99, M14_S347_k141_174_28, M14_S347_k141_225_57, M14_S347_k141_97_13, M14_S347_k141_215_134, M14_S347_k141_294_7, M14_S347_k141_294_8, M14_S347_k141_176_69, M14_S347_k141_189_21, M14_S347_k141_207_110, M14_S347_k141_294_9, M14_S347_k141_71_159, M14_S347_k141_24_82, M14_S347_k141_225_48, M14_S347_k141_225_49, M14_S347_k141_225_50, M14_S347_k141_225_51, M14_S347_k141_300_34, M14_S347_k141_300_35, M14_S347_k141_300_36, M14_S347_k141_108_114, M14_S347_k141_207_207, M14_S347_k141_165_26, M14_S347_k141_71_96, M14_S347_k141_71_169, M14_S347_k141_219_58, M14_S347_k141_219_60, M14_S347_k141_108_181, M14_S347_k141_108_182, M14_S347_k141_108_183, M14_S347_k141_108_184, M14_S347_k141_207_3, M14_S347_k141_59_96, M14_S347_k141_176_77, M14_S347_k141_215_31, M14_S347_k141_215_33, M14_S347_k141_174_18, M14_S347_k141_174_19, M14_S347_k141_244_14, M14_S347_k141_244_15, M14_S347_k141_6_126, M14_S347_k141_6_127, M14_S347_k141_6_128, M14_S347_k141_174_20, M14_S347_k141_174_21, M14_S347_k141_174_22, M14_S347_k141_174_23, M14_S347_k141_215_196, M14_S347_k141_215_197, M14_S347_k141_215_198, M14_S347_k141_215_199, M14_S347_k141_265_4, M14_S347_k141_265_5, M14_S347_k141_265_6, M14_S347_k141_265_7, M14_S347_k141_266_38, M14_S347_k141_266_40, M14_S347_k141_266_41, M14_S347_k141_266_42, M14_S347_k141_219_56, M14_S347_k141_219_57, M14_S347_k141_0_23, M14_S347_k141_0_24, M14_S347_k141_0_25, M14_S347_k141_266_47, M14_S347_k141_60_10, M14_S347_k141_60_12, M14_S347_k141_309_226, M14_S347_k141_309_227, M14_S347_k141_309_228, M14_S347_k141_102_7, M14_S347_k141_19_9, M14_S347_k141_24_45, M14_S347_k141_108_93, M14_S347_k141_207_131, M14_S347_k141_215_24, M14_S347_k141_215_26, M14_S347_k141_225_19, M14_S347_k141_59_77, M14_S347_k141_59_65, M14_S347_k141_59_68, M14_S347_k141_108_86, M14_S347_k141_309_13, M14_S347_k141_9_1, M14_S347_k141_41_99, M14_S347_k141_219_59, M14_S347_k141_266_189, M14_S347_k141_108_275, M14_S347_k141_108_276, M14_S347_k141_108_277, M14_S347_k141_313_8, M14_S347_k141_71_136, M14_S347_k141_266_190, M14_S347_k141_108_177, M14_S347_k141_309_92, M14_S347_k141_287_14, M14_S347_k141_287_15, M14_S347_k141_287_16, M14_S347_k141_59_79, M14_S347_k141_59_80, M14_S347_k141_59_81, M14_S347_k141_108_178, M14_S347_k141_321_67, M14_S347_k141_321_68, M14_S347_k141_321_69, M14_S347_k141_215_190, M14_S347_k141_309_114, M14_S347_k141_309_220, M14_S347_k141_309_219, M14_S347_k141_309_221, M14_S347_k141_215_112, M14_S347_k141_24_96, M14_S347_k141_24_98, M14_S347_k141_24_97, M14_S347_k141_24_99, M14_S347_k141_309_240, M14_S347_k141_60_29, M14_S347_k141_60_30, M14_S347_k141_41_7, M14_S347_k141_266_79, M14_S347_k141_215_180, M14_S347_k141_215_181, M14_S347_k141_215_182, M14_S347_k141_215_188, M14_S347_k141_24_85, M14_S347_k141_24_86, M14_S347_k141_215_135, M14_S347_k141_215_36, M14_S347_k141_24_102, M14_S347_k141_294_54, M14_S347_k141_294_55, M14_S347_k141_294_56, M14_S347_k141_294_57, M14_S347_k141_6_185, M14_S347_k141_108_280, M14_S347_k141_108_281, M14_S347_k141_108_282, M14_S347_k141_174_35, M14_S347_k141_174_36, M14_S347_k141_174_37, M14_S347_k141_232_20, M14_S347_k141_266_11, M14_S347_k141_207_53, M14_S347_k141_19_2, M14_S347_k141_41_173, M14_S347_k141_162_49, M14_S347_k141_215_97, M14_S347_k141_287_43, M14_S347_k141_71_194, M14_S347_k141_71_195, M14_S347_k141_71_210, M14_S347_k141_174_48

Subsystem: Transport